Steroid biosynthesis in an organism or community that the file does not name
Subsystem of Skeletal Muscle ['T3(81374)'] (ACabbia/tissueModels-distance), a genome-scale metabolic model of an organism or community that the file does not name. It holds 6 reactions and 7 genes.
The model file names no subsystems; reactions are grouped by the subsystem or pathway that their identifiers have in BiGG, VMH, KEGG or MetaCyc, so a group may be only a fragment of its pathway.

reaction | equation | compartment | EC | gene rule | PMID
C-14 sterol reductase | 4,4-dimethyl-5alpha-cholesta-8,14,24-trien-3beta-ol + H+ + NADPH(4-) => 14-demethyllanosterol + NADP(3-) | endoplasmic reticulum | - | HGNC:11863 | -
lanosterol synthase | (S)-2,3-epoxysqualene => lanosterol | endoplasmic reticulum | 5.4.99.7 | HGNC:6708 | -
mevalonate kinase (atp) | ATP(4-) + (R)-mevalonate => (R)-5-phosphonatomevalonate(3-) + ADP(3-) + H+ | peroxisome | 2.7.1.36 | HGNC:7530 | -
phosphomevalonate kinase | (R)-5-phosphonatomevalonate(3-) + ATP(4-) => (R)-5-diphosphomevalonic acid + ADP(3-) | peroxisome | 2.7.4.2 | HGNC:9141 | -
diphosphomevalonate decarboxylase | (R)-5-diphosphomevalonic acid + ATP(4-) => ADP(3-) + CO2 + isopentenyl diphosphate(3-) + phosphate | peroxisome | 4.1.1.33 | HGNC:7529 | -
isopentenyl-diphosphate D-isomerase | isopentenyl diphosphate(3-) <=> prenyl diphosphate(3-) | peroxisome | 5.3.3.2 | HGNC:23487 or HGNC:5387 | -